Porphyrin and chlorophyll metabolism in Leptospira interrogans serovar Canicola
Subsystem of 211880.31 (emmamglass/PATHGENN), a genome-scale metabolic model of Leptospira interrogans serovar Canicola. It holds 45 reactions and 45 genes.
The model file names no subsystems; reactions are grouped by the subsystem or pathway that their identifiers have in BiGG, VMH, KEGG or MetaCyc, so a group may be only a fragment of its pathway.
Gene identifiers with a prefix, such as lil:LA_2690, appear to be sequence matches in KEGG and can belong to other species.

1. Ferroxidase, Iron Ii:Oxygen Oxidoreductase (rxn31826_c), EC 1.16.3.1
   O2 + 4 Fe2+ + 4 H+ ⇌ 4 fe3 + 2 H2O  (cytosol)
   Genes: lil:LA_2690

2. RXN-5285 (rxn28309_c), EC 1.3.1.33
   NADPH + Divinylprotochlorophyllide + H+ ⇌ NADP + Divinyl chlorophyllide a  (cytosol)
   Genes: prm:EW15_1629

3. Chlorophyllide-a:NADP+ 7,8-oxidoreductase (rxn02716_c), EC 1.3.1.33
   Chlorophyllide + NADP ⇌ Protochlorophyllide + NADPH + H+  (cytosol)
   Genes: prm:EW15_1629

4. RXN-10642 (rxn35415_c), EC 4.1.1.37
   UroporphyrinogenI + 4 H+ → CoproporphyrinogenI + 4 CO2  (cytosol)
   Genes: lil:LB_016

5. (S)-4-Amino-5-oxopentanoate 4,5-aminomutase (rxn38136_c), EC 5.4.3.8
   L-Glutamate1-semialdehyde ⇌ 5-Aminolevulinate  (cytosol)
   Genes: apre:CNX65_15855 or lil:LB_013 or tee:Tel_08575

6. 5-Aminolevulinate hydro-lyase(adding 5-aminolevulinate and (rxn28081_c), EC 4.2.1.24
   2 5-Aminolevulinate → 2 H2O + H+ + Porphobilinogen  (cytosol)
   Genes: lil:LB_012

7. (4-[2-carboxyethyl]-3-[carboxymethyl]pyrrol-2-yl)methyltransferase (hydrolysing) (rxn30743_c), EC 2.5.1.61, 4.3.1.8
   4 Porphobilinogen + H2O → 4 NH3 + Hydroxymethylbilane  (cytosol)
   Genes: lil:LB_011

8. Hydroxymethylbilane hydro-lyase(cyclizing) (rxn31104_c), EC 4.2.1.75
   Hydroxymethylbilane ⇌ H2O + UroporphyrinogenIII  (cytosol)
   Genes: ial:IALB_0540

9. Uroporphyrinogen Iii Decarboxylase (rxn27432_c), EC 4.1.1.37
   UroporphyrinogenIII + 4 H+ → CoproporphyrinogenIII + 4 CO2  (cytosol)
   Genes: lil:LB_016

10. Coproporphyrinogen-Iii:S-Adenosyl-L-Methionine Oxidoreductase(Decarboxylating) (rxn32318_c), EC 1.3.98.3, 1.3.99.22
   2 S-Adenosyl-L-methionine + CoproporphyrinogenIII ⇌ 2 L-Methionine + 2 5'-Deoxyadenosine + 2 CO2 + ProtoporphyrinogenIX  (cytosol)
   Genes: fnf:BSQ88_05960 or lil:LB_017

11. Protoporphyrinogen Oxidase (Ppox) (rxn31241_c), EC 1.3.3.4
   2 ProtoporphyrinogenIX + 3 O2 ⇌ 2 Protoporphyrin + 6 H2O  (cytosol)
   Genes: mro:MROS_0605 or lil:LB_020

12. FCLT (rxn30378_c), EC 4.99.1.1
   Protoporphyrin + Fe2+ ⇌ Heme + 2 H+  (cytosol)
   Genes: lis:LIL_20018

13. Heme O Biosynthesis (rxn38143_c), EC 2.5.1.-
   Heme + Farnesyldiphosphate + H2O ⇌ hemeO + PPi + H+  (cytosol)
   Genes: lil:LA_0237

14. Magnesium-protoporphyrin IX chelatase (rxn38539_c), EC 6.6.1.1
   Mg + H2O + ATP + Protoporphyrin ⇌ Mg-protoporphyrin IX + ADP + Phosphate + 3 H+  (cytosol)
   Genes: mka:MK0192 or paut:Pdca_14000 or tpz:Tph_c17350

15. Uroporphyrinogen Methyltransferase (rxn35413_c), EC 2.1.1.107
   2 S-Adenosyl-L-methionine + UroporphyrinogenIII ⇌ 2 S-Adenosyl-homocysteine + H+ + Precorrin 2  (cytosol)
   Genes: lil:LA_4218

16. S-Adenosyl-L-methionine:precorrin-3B C17-methyltransferase (rxn03513_c), EC 2.1.1.131
   Precorrin 3B + S-Adenosyl-L-methionine ⇌ Precorrin 4 + S-Adenosyl-homocysteine + 2 H+  (cytosol)
   Genes: ful:C4N20_15045 or lis:LIL_20138

17. precorrin-3B C17-methyltransferase (rxn04047_c), EC 2.1.1.131
   Cobalt-precorrin 3 + S-Adenosyl-L-methionine ⇌ Cobalt-precorrin 4 + S-Adenosyl-homocysteine + H+  (cytosol)
   Genes: ful:C4N20_15045 or lis:LIL_20138

18. S-Adenosyl-L-Methionine:1-Precorrin-6Y C5,15-Methyltransferase (C-12-Decarboxylating) (rxn03491_c), EC 2.1.1.132
   Precorrin 6B + 2 S-Adenosyl-L-methionine ⇌ Precorrin 8 + CO2 + 2 S-Adenosyl-homocysteine + 2 H+  (cytosol)
   Genes: lil:LB_160

19. S-Adenosyl-L-Methionine:Cobalt-Precorrin-5B (C1)-Methyltransferase (rxn07587_c), EC 2.1.1.195
   Cobalt-precorrin 5B + S-Adenosyl-L-methionine ⇌ Cobalt-precorrin 6 + S-Adenosyl-homocysteine + H+  (cytosol)
   Genes: pth:PTH_0951 or lic:LIC_20132

20. S-adenosyl-L-methionine:precorrin-4 C11 methyltransferase (rxn03514_c), EC 2.1.1.133
   S-Adenosyl-L-methionine + Precorrin 4 ⇌ Precorrin 5 + S-Adenosyl-homocysteine + H+  (cytosol)
   Genes: lil:LB_156

21. Precorrin-4 C11-Methyltransferase (rxn30072_c), EC 2.1.1.133
   S-Adenosyl-L-methionine + Cobalt-precorrin 4 ⇌ Cobalt-precorrin 5 + S-Adenosyl-homocysteine  (cytosol)
   Genes: lil:LB_156

22. S-Adenosyl-L-methionine:precorrin-4 C20-methyltransferase (rxn02775_c), EC 2.1.1.130
   S-Adenosyl-L-methionine + Precorrin 2 ⇌ Precorrin 3A + S-Adenosyl-homocysteine + H+  (cytosol)
   Genes: lic:LIC_20129

23. S-adenosyl-L-methionine:cobalt-factor-II C20-methyltransferase (rxn14270_c), EC 2.1.1.151
   S-Adenosyl-L-methionine + Cobalt-precorrin 2 ⇌ Cobalt-factor III + S-Adenosyl-homocysteine + H+  (cytosol)
   Genes: lic:LIC_20129

24. Cobalt-Precorrin5A Hydrolase (rxn30256_c), EC 3.7.1.12
   H2O + Cobalt-precorrin 5 ⇌ H+ + Acetaldehyde + Cobalt-precorrin 5B  (cytosol)
   Genes: lil:LB_158

25. Precorrin 8X 11,12-methylmutase (rxn03512_c), EC 5.4.1.2, 5.4.99.61
   Precorrin 8 + 3 H+ ⇌ Hydrogenobyrinate  (cytosol)
   Genes: lic:LIC_20131

26. rxn06887 (rxn06887_c), EC 6.3.5.9
   2 H2O + 2 ATP + 2 L-Glutamine + Hydrogenobyrinate ⇌ 2 ADP + 2 Phosphate + 2 L-Glutamate + 2 H+ + Hydrogenobyrinate diamide  (cytosol)
   Genes: lic:LIC_20124

27. adenosylcobyric acid synthase (glutamine-hydrolysing) (rxn03540_c), EC 6.3.5.10
   Adenosyl cobyrinate diamide + 4 H2O + 4 ATP + 4 L-Glutamine ⇌ Adenosylcobyric acid + 4 ADP + 4 Phosphate + 4 L-Glutamate + 4 H+  (cytosol)
   Genes: lil:LB_151

28. Cobyrinate:L-Glutamine Amido-Ligase (Adp-Forming) (rxn06979_c), EC 6.3.5.11
   2 H2O + 2 ATP + 2 L-Glutamine + Cobyrinate ⇌ 2 ADP + 2 Phosphate + 2 L-Glutamate + 2 H+ + Cob(II)yrinate diamide  (cytosol)
   Genes: lic:LIC_20124

29. Hydrogenobyrinic-Acid-A,C-Diamide:Cobalt Cobalt-Ligase (Adp-Forming) (rxn10476_c), EC 6.6.1.2
   Co2+ + Hydrogenobyrinate diamide + H2O + ATP ⇌ Cob(II)yrinate diamide + ADP + Phosphate + 5 H+  (cytosol)
   Genes: deu:DBW_0325

30. Adenosylcobinamide-Phosphate Synthase (rxn24142_c), EC 6.3.1.10
   (R)-1-Aminopropan-2-yl phosphate + Adenosylcobyric acid + ATP ⇌ Adenosyl cobinamide phosphate + ADP + Phosphate + H+  (cytosol)
   Genes: lil:LB_150

31. rxn04413 (rxn04413_c), EC 2.7.1.156
   GTP + Adenosyl cobinamide ⇌ GDP + H+ + Adenosyl cobinamide phosphate  (cytosol)
   Genes: lil:LB_152

32. Adenosyl cobinamide phosphate guanyltransferase (rxn03537_c), EC 2.7.7.62
   GTP + Adenosyl cobinamide phosphate ⇌ Adenosylcobinamide-GDP + PPi  (cytosol)
   Genes: lil:LB_152

33. Cobs (rxn19322_c), EC 2.7.8.26
   Adenosylcobinamide-GDP + alpha-Ribazole ⇌ H+ + GMP + Calomide  (cytosol)
   Genes: lil:LA_4205

34. Atp:Cob(I)Alamin Co-Beta-Adenosyltransferase (rxn08194_c), EC 2.5.1.17
   Cbl + ATP ⇌ Calomide + Triphosphate  (cytosol)
   Genes: lil:LB_155 or tto:Thethe_02117 or lil:LA_2415

35. ATP:cobinamide Cobeta-adenosyltransferase (rxn05029_c), EC 2.5.1.17
   Cobinamide + ATP ⇌ Triphosphate + Adenosyl cobinamide  (cytosol)
   Genes: lil:LB_155 or tto:Thethe_02117 or lil:LA_2415

36. ATP:cob(I)yrinic acid-a,c-diamide Cobeta-adenosyltransferase (rxn03535_c), EC 2.5.1.17
   Cob(I)yrinate diamide + ATP ⇌ Adenosyl cobyrinate diamide + Triphosphate  (cytosol)
   Genes: lil:LB_155 or tto:Thethe_02117 or lil:LA_2415

37. adenosylcobyric acid:(R)-1-aminopropan-2-ol ligase (ADP-forming) (rxn05054_c), EC 6.3.1.10
   1-Aminopropan-2-ol + ATP + Adenosylcobyric acid ⇌ Adenosyl cobinamide + ADP + Phosphate + H+  (cytosol)
   Genes: lil:LB_150

38. adenosylcobinamide amidohydrolase (rxn03541_c), EC 3.5.1.90
   1-Aminopropan-2-ol + Adenosylcobyric acid ⇌ H2O + Adenosyl cobinamide  (cytosol)
   Genes: fnf:BSQ88_02390

39. Adenosyl cobinamide kinase (rxn03536_c), EC 2.7.1.156
   Adenosyl cobinamide + ATP ⇌ Adenosyl cobinamide phosphate + ADP + H+  (cytosol)
   Genes: lil:LB_152

40. S-Adenosyl-L-methionine:uroporphyrin-III C-methyltransferase (rxn02774_c), EC 1.3.1.76
   Precorrin 2 + NAD ⇌ NADH + 2 H+ + Sirohydrochlorin  (cytosol)
   Genes: lil:LA_4217

41. Sirohydrochlorin Ferrochelatase (rxn28987_c), EC 4.99.1.4
   Sirohydrochlorin + Fe2+ ⇌ Siroheme + 2 H+  (cytosol)
   Genes: lil:LA_4217

42. Anaerobic Cobalt Chelatase (rxn37661_c), EC 4.99.1.3
   Co2+ + Sirohydrochlorin ⇌ Cobalt-precorrin 2 + 2 H+  (cytosol)
   Genes: lbj:LBJ_4177 or cfus:CYFUS_006241 or kal:KALB_1452

43. precorrin-8X methylmutase (rxn04052_c), EC 5.4.1.2, 5.4.99.60
   Cobalt-precorrin 8 ⇌ Cobyrinate + H+  (cytosol)
   Genes: lic:LIC_20131

44. CobT (rxn38087_c), EC 2.4.2.21
   Dimethylbenzimidazole + Nicotinate ribonucleotide ⇌ alpha-Ribazole 5'-phosphate + H+ + Niacin  (cytosol)
   Genes: lic:LIC_13356

45. alpha-ribazole 5-phosphate phosphatase (rxn03150_c), EC 3.1.3.73
   H2O + alpha-Ribazole 5'-phosphate → alpha-Ribazole + Phosphate  (cytosol)
   Genes: ccj:UL81_08255 or lic:LIC_13358